BiGGr 316435_10: Methionine Metabolism
Organism: Escherichia coli Nissle 1917 (genome 316435.10)
19 reactions and 17 genes.
The model file names no subsystems; reactions are grouped by the subsystem or pathway that their identifiers have in BiGG, VMH, KEGG or MetaCyc, so a group may be only a fragment of its pathway.

reaction | equation | compartment | EC | gene rule | PMID
homoserine O-succinyltransferase | L-homoserine + succinyl-CoA(5-) → coenzyme A(4-) + O-succinyl-L-homoserinate(1-) | cytosol | 2.3.1.46 | OOFGMAPI_05185 | -
L-amino acid N-acyltransferase | acetyl-CoA(4-) + L-methionine ⇌ N-acetyl-L-methionine(1-) + coenzyme A(4-) + hydron | cytosol | - | OOFGMAPI_01595 | -
3-hydroxy-2,4-pentadione 5-phosphate thiolase | 3-hydroxy-5-phosphonooxypentane-2,4-dione + coenzyme A(4-) → acetyl-CoA(4-) + glycerone phosphate(2-) | cytosol | - | GAP | -
O-succinylhomoserine lyase (L-cysteine) | L-cysteine zwitterion + O-succinyl-L-homoserinate(1-) → L-cystathionine + hydron + succinate(2-) | cytosol | 2.5.1.48 | OOFGMAPI_04372 | -
cystathionine b-lyase | L-cystathionine + H2O → L-homocysteine zwitterion + ammonium + pyruvate | cytosol | 4.4.1.8 | OOFGMAPI_03324 or OOFGMAPI_01732 | -
Methionine synthase | 5-Methyltetrahydrofolate + L-homocysteine zwitterion → hydron + L-methionine + (6S)-5,6,7,8-tetrahydrofolate(2-) | cytosol | - | OOFGMAPI_04459 or OOFGMAPI_04224 | -
methionine adenosyltransferase | ATP(4-) + H2O + L-methionine → (S)-S-adenosyl-L-methionine + phosphate + diphosphate(3-) | cytosol | 2.5.1.6 | OOFGMAPI_03151 | -
homocysteine S-methyltransferase | (S)-S-adenosyl-L-methionine + L-homocysteine zwitterion → S-adenosyl-L-homocysteine zwitterion + hydron + L-methionine | cytosol | 2.1.1, 2.1.1.10 | GAP | -
S-adenosylhomocysteine nucleosidase | S-adenosyl-L-homocysteine zwitterion + H2O → adenine + S-(5-deoxy-D-ribos-5-yl)-L-homocysteine | cytosol | 3.2.2.9 | OOFGMAPI_00167 | -
S-ribosylhomocysteine cleavage enzyme | S-(5-deoxy-D-ribos-5-yl)-L-homocysteine → (S)-4,5-dihydroxypentane-2,3-dione + L-homocysteine zwitterion | cytosol | 4.4.1.21 | OOFGMAPI_02877 | -
4,5-dihydroxy-2,3-pentanedione cyclization (spontaneous) | (S)-4,5-dihydroxypentane-2,3-dione → (2R,4S)-2-methyl-2,4-dihydroxydihydrofuran-3-one | cytosol | - | none (spontaneous) | -
(2R,4S)-2-methyl-2,3,3,4-tetrahydroxytetrahydrofuran synthesis (spontaneous) | H2O + (2R,4S)-2-methyl-2,4-dihydroxydihydrofuran-3-one → (2R,4S)-2-methyltetrahydrofuran-2,3,3,4-tetrol | cytosol | - | none (spontaneous) | -
autoinducer-2 kinase | ATP(4-) + (S)-4,5-dihydroxypentane-2,3-dione → ADP(3-) + (2S)-2-hydroxy-3,4-diketopentyl phosphate(2-) + hydron | cytosol | - | GAP | -
Phospho-AI-2 isomerase | (2S)-2-hydroxy-3,4-diketopentyl phosphate(2-) → 3-hydroxy-5-phosphonooxypentane-2,4-dione | cytosol | - | GAP | -
Homocysteine Methyltransferase | L-homocysteine zwitterion + S-methyl-L-methionine → hydron + 2 L-methionine | cytosol | 2.1.1.10 | GAP | -
methionine oxidation (spontaneous) | hydrogen peroxide + L-methionine → H2O + L-methionine (S)-S-oxide | cytosol | - | none (spontaneous) | -
L-methionine-S-oxide reductase | Reduced thioredoxin + L-methionine (S)-S-oxide → Oxidized thioredoxin + H2O + L-methionine | cytosol | - | (OOFGMAPI_02801 and OOFGMAPI_04718) or (OOFGMAPI_04172 and OOFGMAPI_04718) or (OOFGMAPI_03910 and OOFGMAPI_02801) or (OOFGMAPI_03910 and OOFGMAPI_04172) | -
methionine oxidation 2 (spontaneous) | hydrogen peroxide + L-methionine → H2O + L-methionine (R)-S-oxide | cytosol | - | none (spontaneous) | -
L-methionine-R-sulfoxide reductase | Reduced thioredoxin + L-methionine (R)-S-oxide → Oxidized thioredoxin + H2O + L-methionine | cytosol | - | (OOFGMAPI_02801 and OOFGMAPI_01897) or (OOFGMAPI_04172 and OOFGMAPI_01897) or (OOFGMAPI_01944 and OOFGMAPI_04172) or (OOFGMAPI_01944 and OOFGMAPI_02801) | -